Methionine and cysteine metabolism in Streptococcus agalactiae GB00963
Subsystem of AGORA2 Streptococcus agalactiae GB00963, a genome-scale metabolic model of Streptococcus agalactiae GB00963, version 2.01. It holds 24 reactions and 28 genes.

1. homoserine O-trans-acetylase, EC 2.3.1.31
   Acetyl-CoA + L-homoserine <=> O-Acetyl-L-homoserine + CoA  (cytosol)

2. O-Acetyl-L-homoserine acetate-lyase, EC 2.5.1.49
   O-Acetyl-L-homoserine + Reduced thioredoxin + thiosulfate(2-) <=> Acetate + H+ + L-homocysteine + Sulfite + Oxidized thioredoxin  (cytosol)

3. cysteine synthase (Thiosulfate), EC 2.5.1.47
   O-Acetyl-L-serine + Reduced thioredoxin + thiosulfate(2-) <=> Acetate + L-cysteine + H+ + Sulfite + Oxidized thioredoxin  (cytosol)
   Genes: SAG0372_RS0108395

4. Cysteine Desulfhydrase, EC 4.4.1.1
   L-cysteine + H2O => Hydrogen sulfide + Ammonium + Pyruvate  (cytosol)
   Genes: SAG0372_RS0101370

5. cysteine synthase, EC 2.5.1.47
   O-Acetyl-L-serine + Hydrogen sulfide => Acetate + L-cysteine + H+  (cytosol)
   Genes: 1154963.3.1651_5.peg

6. 3-sulfolactate bisulfite-lyase
   3-Sulfolactate <=> H+ + Pyruvate + Sulfite  (cytosol)
   Genes: SAG0372_RS0102580 or WP_017771619.1

7. 3-Mercaptopyruvate:Cyanide Sulfurtransferase, EC 2.8.1.2
   3-mercaptopyruvate + Sulfite => Pyruvate + thiosulfate(2-)  (cytosol)
   Genes: SAG0372_RS0108870 or WP_000009965.1

8. L-methionine-S-oxide reductase, reversible, EC 1.8.4.13, 1.8.4.14
   L-Methionine Sulfoxide + Reduced thioredoxin <=> H2O + L-methionine + Oxidized thioredoxin  (cytosol)
   Genes: SAG0372_RS0102720

9. Methionine Adenosyltransferase, EC 2.5.1.6
   ATP + H2O + L-methionine => S-Adenosyl-L-methionine + phosphate + Diphosphate  (cytosol)
   Genes: SAG0372_RS0101850

10. Methyltransferase, EC 2.1.1.-
   5 Methyltetrahydropteroyltri L glutamate + S-Adenosyl-L-homocysteine + H+ <=> S-Adenosyl-L-methionine + Tetrahydropteroyltri L glutamate  (cytosol)
   Genes: SAG0372_RS0103350

11. S-adenosyl-L-methionine:S-adenosyl-L-methionine 3-amino-3-carboxypropyltransferase
   3 S-Adenosyl-L-methionine <=> 3 5-Methylthioadenosine + 4 H+ + Nicotianamine  (cytosol)
   Genes: SAG0372_RS0108395

12. homocysteine S-methyltransferase, EC 2.1.1.10
   S-Adenosyl-L-methionine + L-homocysteine => S-Adenosyl-L-homocysteine + H+ + L-methionine  (cytosol)
   Genes: 1154963.3.1368.peg

13. Adenosylhomocysteinase, EC 3.3.1.1
   S-Adenosyl-L-homocysteine + H2O <=> Adenosine + L-homocysteine  (cytosol)
   Genes: WP_000128170.1 or WP_000158744.1 or SAG0372_RS0105020

14. Cystathionine Beta-Synthase, EC 4.2.1.22
   L-homocysteine + L-serine => L-cystathionine + H2O  (cytosol)
   Genes: 1154963.3.1651_5.peg

15. cystathionine b-lyase, EC 4.4.1.8
   L-cystathionine + H2O => L-homocysteine + Ammonium + Pyruvate  (cytosol)
   Genes: 1154963.3.271_18.peg

16. Homocysteine Methyltransferase, EC 2.1.1.10
   L-homocysteine + S-Methyl-L-methionine => H+ + 2 L-methionine  (cytosol)
   Genes: SAG0372_RS0106975 or WP_000532340.1

17. 5-MethyltetrahydrofolateL-homocysteine S-methyltransferase, EC 2.1.1.13
   5-Methyltetrahydrofolate + L-homocysteine <=> H+ + L-methionine + 5,6,7,8-Tetrahydrofolate  (cytosol)

18. 5 methyltetrahydropteroyltriglutamate homocysteine S methyltransferase, EC 2.1.1.14
   5 Methyltetrahydropteroyltri L glutamate + L-homocysteine => L-methionine + Tetrahydropteroyltri L glutamate  (cytosol)
   Genes: 1154963.3.662_18.peg

19. S-adenosylhomocysteine nucleosidase reversible, EC 3.2.2.9
   S-Adenosyl-L-homocysteine + H2O <=> Adenine + S-Ribosyl-L-homocysteine  (cytosol)
   Genes: SAG0372_RS0106135 and SAG0372_RS0106135

20. S-ribosylhomocysteine cleavage enzyme, EC 4.4.1.21
   S-Ribosyl-L-homocysteine => 4,5-dihydroxy-2,3-pentanedione + L-homocysteine  (cytosol)
   Genes: SAG0372_RS0108255 or WP_000159882.1

21. 3-Mercaptolactate:NAD+ Oxidoreductase, EC 1.1.1.27
   3-Mercaptolactate + NAD+ <=> H+ + 3-mercaptopyruvate + NADH  (cytosol)
   Genes: SAG0372_RS0100255 or WP_000197055.1 or SAG0372_RS0103230 or QOR44_RS04470

22. 3-Mercaptopyruvate Sulfurtransferase, EC 2.8.1.2
   hydrogen cyanide + 3-mercaptopyruvate => H+ + Pyruvate + thiocyanate  (cytosol)
   Genes: WP_000009965.1 or SAG0372_RS0108870

23. Serine acetyltransferase (EC 2.3.1.30)
   Acetyl-CoA + L-serine => O-Acetyl-L-serine + CoA  (cytosol)
   Genes: 1154963.3.1897_1.peg

24. L-Serine Ammonia-Lyase Ec:4.3.1.17
   L-serine => Ammonium + Pyruvate  (cytosol)
   Genes: SAG0372_RS0103680 and SAG0372_RS0103685

Genes: SAG0372_RS0103350, WP_000128170.1, WP_000158744.1, SAG0372_RS0105020, SAG0372_RS0106135, SAG0372_RS0108395, SAG0372_RS0101370, 1154963.3.1651_5.peg, 1154963.3.271_18.peg, 1154963.3.1368.peg, SAG0372_RS0106975, WP_000532340.1, SAG0372_RS0108870, WP_000009965.1, SAG0372_RS0100255, WP_000197055.1, SAG0372_RS0103230, QOR44_RS04470, SAG0372_RS0101850, SAG0372_RS0102720, 1154963.3.662_18.peg, SAG0372_RS0108255, WP_000159882.1, 1154963.3.1897_1.peg, SAG0372_RS0102580, WP_017771619.1, SAG0372_RS0103680, SAG0372_RS0103685